Alternate Carbon Metabolism in Escherichia coli str. K-12 substr. MG1655
Subsystem of iML1515_NMN_GAPN_anaerobic (SystemsBioinformatics/CatProductsAnalysis), a genome-scale metabolic model of Escherichia coli str. K-12 substr. MG1655. It holds 232 reactions and 231 genes.
The model file names no subsystems; reactions are grouped by the subsystem or pathway that their identifiers have in BiGG, VMH, KEGG or MetaCyc, so a group may be only a fragment of its pathway.

1. Phosphopentomutase (PPM), EC 5.4.2.7, 5.4.2.2
   Alpha-D-Ribose 1-phosphate <-> Alpha-D-Ribose 5-phosphate  (cytosol)
   Genes: deoB [b4383]

2. Ribose 5-phosphate phosphatase (R5PP)
   H2O + Alpha-D-Ribose 5-phosphate -> Phosphate + D-Ribose  (cytosol)
   Genes: ybiV [b0822] or yqaB [b2690] or umpH [b0675] or hxpA [b2293] or yidA [b3697]

3. Ribokinase (RBK), EC 2.7.1.15
   ATP + D-Ribose -> ADP + H+ + Alpha-D-Ribose 5-phosphate  (cytosol)
   Genes: rbsK [b3752]

4. Arabinose-5-phosphate isomerase (A5PISO), EC 5.3.1.13
   D-Ribulose 5-phosphate <-> D-Arabinose 5-phosphate  (cytosol)
   Genes: kdsD [b3197] or gutQ [b2708]

5. L-rhamnose isomerase (RMI), EC 5.3.1.14
   L-Rhamnose <-> L-Rhamnulose  (cytosol)
   Genes: rhaA [b3903]

6. Rhamnulokinase (RMK), EC 2.7.1.5
   ATP + L-Rhamnulose -> ADP + H+ + L-Rhamnulose 1-phosphate  (cytosol)
   Genes: rhaB [b3904]

7. Rhamnulose-1-phosphate aldolase (RMPA), EC 4.1.2.19
   L-Rhamnulose 1-phosphate <-> Dihydroxyacetone phosphate + L-Lactaldehyde  (cytosol)
   Genes: rhaD [b3902]

8. Tagatose-bisphosphate aldolase (TGBPA), EC 4.1.2.40
   D-Tagatose 1,6-biphosphate <-> Dihydroxyacetone phosphate + Glyceraldehyde 3-phosphate  (cytosol)
   Genes: (kbaZ [b3132] and kbaY [b3137]) or (gatZ [b2095] and gatY [b2096])

9. Glycerol-3-phosphate dehydrogenase (NADP) (G3PD2), EC 1.1.1.94
   Glycerol 3-phosphate + NADP+ <-> Dihydroxyacetone phosphate + H+ + NADPH  (cytosol)
   Genes: gpsA [b3608]

10. L-fuculose 1-phosphate aldolase (FCLPA), EC 4.1.2.17
   L-Fuculose 1-phosphate <-> Dihydroxyacetone phosphate + L-Lactaldehyde  (cytosol)
   Genes: ygbL [b2738] or fucA [b2800]

11. Alkaline phosphatase (ALKP), EC 3.1.3.2, 3.1.3.1
   Dihydroxyacetone phosphate + H2O -> Dihydroxyacetone + Phosphate  (cytosol)
   Genes: yqaB [b2690]

12. Dihydroxyacetone phosphotransferase (DHAPT), EC 2.7.1.121
   Dihydroxyacetone + Phosphoenolpyruvate -> Dihydroxyacetone phosphate + Pyruvate  (cytosol)
   Genes: dhaK [b1200] and dhaM [b1198] and ptsI [b2416] and ptsH [b2415] and dhaL [b1199]

13. 2-dehydro-3-deoxy-6-phosphogalactonate aldolase (DDPGALA), EC 4.1.2.21, 4.1.2.55
   2-Dehydro-3-deoxy-D-galactonate 6-phosphate <-> Glyceraldehyde 3-phosphate + Pyruvate  (cytosol)
   Genes: dgoA [b4477]

14. Glyceraldehyde-3-phosphate phosphatase (GAPP)
   Glyceraldehyde 3-phosphate + H2O -> D-Glyceraldehyde + Phosphate  (cytosol)
   Genes: hxpB [b1727]

15. Alcohol dehydrogenase (glycerol) (ALCD19), EC 1.1.1.72, 1.1.1.21
   D-Glyceraldehyde + H+ + NADH <-> Glycerol + NAD+  (cytosol)
   Genes: adhP [b1478] or adhE [b1241]

16. Glycerol kinase (GLYK), EC 2.7.1.30
   ATP + Glycerol -> ADP + Glycerol 3-phosphate + H+  (cytosol)
   Genes: glpK [b3926]

17. Glycerol-3-phosphatase (G3PT), EC 3.1.3.2, 3.1.3.21
   Glycerol 3-phosphate + H2O -> Glycerol + Phosphate  (cytosol)
   Genes: ybiV [b0822] or umpH [b0675]

18. Glycerol dehydrogenase (GLYCDx), EC 1.1.1.6
   Glycerol + NAD+ -> Dihydroxyacetone + H+ + NADH  (cytosol)
   Genes: gldA [b3945]

19. Methylisocitrate lyase (MCITL2), EC 4.1.3.30
   Methylisocitrate <-> Pyruvate + Succinate  (cytosol)
   Genes: prpB [b0331]

20. 2-dehydro-3-deoxy-D-arabinonate Aldolase (2DDARAA)
   2-dehydro-3-deoxy-D-arabinonate <-> Glycolaldehyde + Pyruvate  (cytosol)
   Genes: yjhH [b4298] or yagE [b0268]

21. 2-keto-3-deoxy-L-rhamnonate aldolase (LKDRA)
   2-dehydro-3-deoxy-L-rhamnonate <-> L-Lactaldehyde + Pyruvate  (cytosol)
   Genes: yfaU [b2245]

22. Lacaldehyde reductase (S-propane-1,2-diol forming) (LCARS), EC 1.1.1.77
   H+ + L-Lactaldehyde + NADH <-> (S)-Propane-1,2-diol + NAD+  (cytosol)
   Genes: fucO [b2799]

23. Lactaldehyde dehydrogenase (LCADi), EC 1.2.1.22
   H2O + L-Lactaldehyde + NAD+ -> 2 H+ + L-Lactate + NADH  (cytosol)
   Genes: aldA [b1415]

24. Lacaldehyde reductase (S-propane-1,2-diol forming) (LCARSyi)
   H+ + L-Lactaldehyde + NADPH -> (S)-Propane-1,2-diol + NADP+  (cytosol)
   Genes: yahK [b0325]

25. Propanoyl-CoA: succinate CoA-transferase (PPCSCT), EC 2.8.3.1
   Propanoyl-CoA + Succinate -> Propionate (n-C3:0) + Succinyl-CoA  (cytosol)
   Genes: scpC [b2920]

26. Acetate-CoA ligase (ADP-forming) (ACCOAL), EC 6.2.1.13
   ATP + CoA + Propionate (n-C3:0) -> ADP + Phosphate + Propanoyl-CoA  (cytosol)
   Genes: acs [b4069] or prpE [b0335]

27. Phosphate acetyltransferase (PTA2), EC 2.3.1.8, 2.3.1.222
   Phosphate + Propanoyl-CoA -> CoA + Propanoyl phosphate  (cytosol)
   Genes: pta [b2297]

28. Propionate kinase (PPAKr), EC 2.7.2.15
   ADP + Propanoyl phosphate <-> ATP + Propionate (n-C3:0)  (cytosol)
   Genes: tdcD [b3115]

29. 2-methylcitrate synthase (MCITS), EC 2.3.3.5
   H2O + Oxaloacetate + Propanoyl-CoA -> 2-Methylcitrate + CoA + H+  (cytosol)
   Genes: prpC [b0333]

30. 2-methylcitrate dehydratase (MCITD), EC 4.2.1.79
   2-Methylcitrate -> Cis-2-Methylaconitate + H2O  (cytosol)
   Genes: prpD [b0334]

31. 2-methylisocitrate dehydratase (MICITDr), EC 4.2.1.99
   Cis-2-Methylaconitate + H2O <-> Methylisocitrate  (cytosol)
   Genes: acnB [b0118]

32. Propanoyl-CoA:NADP+ 2-oxidoreductase (PCNO), EC 1.3.1.-, 1.3.1.84
   NADP+ + Propanoyl-CoA <-> H+ + NADPH + Propenoyl-CoA  (cytosol)
   Genes: yhdH [b3253]

33. Methylmalonyl-CoA mutase (MMM)
   Succinyl-CoA -> (S)-Methylmalonyl-CoA  (cytosol)
   Genes: scpA [b2917]

34. Methylmalonyl-CoA decarboxylase (MMCD), EC 4.1.1.9, 4.1.1.41
   H+ + (S)-Methylmalonyl-CoA -> CO2 + Propanoyl-CoA  (cytosol)
   Genes: scpB [b2919]

35. L(+)-tartrate dehydratase (TARTD), EC 4.2.1.32
   L-tartrate -> H2O + Oxaloacetate  (cytosol)
   Genes: ttdB [b3062] and ttdA [b3061]

36. D-mannonate hydrolyase (MNNH), EC 4.2.1.8
   D-Mannonate -> 2-Dehydro-3-deoxy-D-gluconate + H2O  (cytosol)
   Genes: uxuA [b4322]

37. 2-dehydro-3-deoxygluconokinase (DDGLK), EC 2.7.1.45, 2.7.1.178
   2-Dehydro-3-deoxy-D-gluconate + ATP -> 2-Dehydro-3-deoxy-D-gluconate 6-phosphate + ADP + H+  (cytosol)
   Genes: kdgK [b3526]

38. Altronate hydrolase (ALTRH), EC 4.2.1.7
   D-Altronate -> 2-Dehydro-3-deoxy-D-gluconate + H2O  (cytosol)
   Genes: uxaA [b3091]

39. Phosphomannomutase (PMANM), EC 5.4.2.8
   D-Mannose 1-phosphate <-> D-Mannose 6-phosphate  (cytosol)
   Genes: cpsG [b2048]

40. Mannose-6-phosphate isomerase (MAN6PI), EC 5.3.1.8
   D-Mannose 6-phosphate <-> D-Fructose 6-phosphate  (cytosol)
   Genes: manA [b1613]

41. Sorbitol-6-phosphate dehydrogenase (SBTPD), EC 1.1.1.140
   NAD+ + D-Sorbitol 6-phosphate <-> D-Fructose 6-phosphate + H+ + NADH  (cytosol)
   Genes: srlD [b2705]

42. Mannitol-1-phosphate 5-dehydrogenase (M1PD), EC 1.1.1.17
   D-Mannitol 1-phosphate + NAD+ <-> D-Fructose 6-phosphate + H+ + NADH  (cytosol)
   Genes: mtlD [b3600]

43. D-fructose 6-phosphate phosphatase (F6PP)
   D-Fructose 6-phosphate + H2O -> D-Fructose + Phosphate  (cytosol)
   Genes: ybiV [b0822] or yidA [b3697] or yqaB [b2690] or hxpA [b2293] or yigL [b3826]

44. Xylose isomerase (XYLI2), EC 5.3.1.5
   D-Glucose <-> D-Fructose  (cytosol)
   Genes: xylA [b3565]

45. Hexokinase (D-fructose:ATP) (HEX7), EC 2.7.1.1, 2.7.1.4
   ATP + D-Fructose -> ADP + D-Fructose 6-phosphate + H+  (cytosol)
   Genes: mak [b0394]

46. Allulose 6-phosphate epimerase (ALLULPE), EC 5.1.3.-
   Allulose 6-phosphate <-> D-Fructose 6-phosphate  (cytosol)
   Genes: alsE [b4085]

47. Mannose 6-phosphate phosphatase (MN6PP)
   H2O + D-Mannose 6-phosphate -> D-Mannose + Phosphate  (cytosol)
   Genes: ybiV [b0822] or hxpB [b1727] or yidA [b3697] or yigL [b3826]

48. Hexokinase (D-mannose:ATP) (HEX4), EC 2.7.1.1, 2.7.1.7
   ATP + D-Mannose -> ADP + H+ + D-Mannose 6-phosphate  (cytosol)

49. UDPglucose 4-epimerase (UDPG4E), EC 5.1.3.2
   UDPglucose <-> UDPgalactose  (cytosol)
   Genes: galE [b0759]

50. UDPglucose--hexose-1-phosphate uridylyltransferase (UGLT), EC 2.7.7.12
   Alpha-D-Galactose 1-phosphate + UDPglucose <-> D-Glucose 1-phosphate + UDPgalactose  (cytosol)
   Genes: galT [b0758]

51. Phosphoglucomutase (PGMT), EC 5.4.2.2, 5.4.2.8, 5.4.2.5
   D-Glucose 1-phosphate <-> D-Glucose 6-phosphate  (cytosol)
   Genes: yqaB [b2690] or pgm [b0688] or ycjU [b1317]

52. Alpha,alpha-trehalose-phosphate synthase (UDP-forming) (TRE6PS), EC 2.4.1.15
   D-Glucose 6-phosphate + UDPglucose -> H+ + Alpha,alpha'-Trehalose 6-phosphate + UDP  (cytosol)
   Genes: otsA [b1896]

53. Trehalose-6-phosphate hydrolase (TRE6PH), EC 3.2.1.93, 3.2.1.122
   H2O + Alpha,alpha'-Trehalose 6-phosphate -> D-Glucose 6-phosphate + D-Glucose  (cytosol)
   Genes: treC [b4239]

54. Fructoselysine phosphate deglycase (FRULYSDG)
   Fructoselysine Phosphate + H2O <-> D-Glucose 6-phosphate + L-Lysine  (cytosol)
   Genes: frlB [b3371]

55. D-glucose O-acetyltransferase (GLCATr), EC 2.3.1.79
   Acetyl-CoA + D-Glucose <-> 6-Acetyl-D-glucose + CoA  (cytosol)
   Genes: maa [b0459]

56. Trehalose-phosphatase (TRE6PP), EC 3.1.3.12
   H2O + Alpha,alpha'-Trehalose 6-phosphate -> Phosphate + Trehalose  (cytosol)
   Genes: otsB [b1897]

57. Alpha,alpha-trehalase (TREH), EC 3.2.1.28
   H2O + Trehalose -> 2 D-Glucose  (cytosol)
   Genes: treF [b3519]

58. Maltodextrin phosphorylase (maltoheptaose) (MLTP3), EC 2.4.1.1
   Maltoheptaose + Phosphate <-> D-Glucose 1-phosphate + Maltohexaose  (cytosol)
   Genes: malP [b3417]

59. Maltodextrin phosphorylase (maltohexaose) (MLTP2), EC 2.4.1.1
   Maltohexaose + Phosphate <-> D-Glucose 1-phosphate + Maltopentaose  (cytosol)
   Genes: malP [b3417]

60. Maltodextrin phosphorylase (maltopentaose) (MLTP1), EC 2.4.1.1
   Maltopentaose + Phosphate <-> D-Glucose 1-phosphate + Maltotetraose  (cytosol)
   Genes: malP [b3417]

61. Maltodextrin glucosidase (maltotetraose) (MLTG2)
   H2O + Maltotetraose -> D-Glucose + Maltotriose  (cytosol)
   Genes: malZ [b0403]

62. Maltodextrin glucosidase (maltotriose) (MLTG1), EC 3.2.1.20
   H2O + Maltotriose -> D-Glucose + Maltose  (cytosol)
   Genes: malZ [b0403]

63. Amylomaltase (maltopentaose) (AMALT3), EC 2.4.1.25
   Maltose + Maltopentaose -> D-Glucose + Maltohexaose  (cytosol)
   Genes: malQ [b3416]

64. Maltodextrin glucosidase (maltohexaose) (MLTG4), EC 3.2.1.20
   H2O + Maltohexaose -> D-Glucose + Maltopentaose  (cytosol)
   Genes: malZ [b0403]

65. Maltodextrin glucosidase (maltopentaose) (MLTG3), EC 3.2.1.20, 3.2.1.74
   H2O + Maltopentaose -> D-Glucose + Maltotetraose  (cytosol)
   Genes: malZ [b0403]

66. Amylomaltase (maltotetraose) (AMALT2), EC 2.4.1.25
   Maltose + Maltotetraose -> D-Glucose + Maltopentaose  (cytosol)
   Genes: malQ [b3416]

67. Amylomaltase (maltohexaose) (AMALT4), EC 2.4.1.25
   Maltose + Maltohexaose -> D-Glucose + Maltoheptaose  (cytosol)
   Genes: malQ [b3416]

68. Maltodextrin glucosidase (maltoheptaose) (MLTG5), EC 3.2.1.20
   H2O + Maltoheptaose -> D-Glucose + Maltohexaose  (cytosol)
   Genes: malZ [b0403]

69. Amylomaltase (maltotriose) (AMALT1), EC 2.4.1.25
   Maltose + Maltotriose -> D-Glucose + Maltotetraose  (cytosol)
   Genes: malQ [b3416]

70. Maltose O-acetyltransferase (MALTATr), EC 2.3.1.79
   Acetyl-CoA + Maltose <-> Acetyl-maltose + CoA  (cytosol)
   Genes: maa [b0459]

71. B-galactosidase (LACZ), EC 3.2.1.23, 3.2.1.108
   H2O + Lactose -> D-Galactose + D-Glucose  (cytosol)
   Genes: lacZ [b0344]

72. Galactokinase (GALKr), EC 2.7.1.6
   ATP + D-Galactose <-> ADP + Alpha-D-Galactose 1-phosphate + H+  (cytosol)
   Genes: galK [b0757]

73. Xylose isomerase (XYLI1), EC 5.3.1.5
   D-Xylose <-> D-Xylulose  (cytosol)
   Genes: xylA [b3565]

74. Xylulokinase (XYLK), EC 2.7.1.17
   ATP + D-Xylulose -> ADP + H+ + D-Xylulose 5-phosphate  (cytosol)
   Genes: araB [b0063] or xylB [b3564]

75. L-ribulose-phosphate 4-epimerase (RBP4E), EC 5.1.3.4
   L-Ribulose 5-phosphate <-> D-Xylulose 5-phosphate  (cytosol)
   Genes: araD [b0061] or ulaF [b4198] or sgbE [b3583]

76. Aldehyde dehydrogenase (butanal, NAD) (ALDD4)
   Butanal + H2O + NAD+ -> Butyrate (n-C4:0) + 2 H+ + NADH  (cytosol)

77. Acetyl-CoA:butyrate-CoA transferase (BUTCT), EC 2.8.3.8
   Acetyl-CoA + Butyrate (n-C4:0) -> Acetate + Butanoyl-CoA  (cytosol)
   Genes: atoA [b2222] and atoD [b2221]

78. Cinnamate dioxygenase (CINNDO), EC 1.14.12.19
   Trans-Cinnamate + H+ + NADH + O2 -> Cis-3-(3-carboxyethenyl)-3,5-cyclohexadiene-1,2-diol + NAD+  (cytosol)
   Genes: hcaD [b2542] and hcaE [b2538] and hcaC [b2540] and hcaF [b2539]

79. 2,3-dihydroxycinnamate dehydrogenase (DHCIND), EC 1.3.1.87
   Cis-3-(3-carboxyethenyl)-3,5-cyclohexadiene-1,2-diol + NAD+ -> 2,3-dihydroxicinnamic acid + H+ + NADH  (cytosol)
   Genes: hcaB [b2541]

80. 2,3-dihydroxycinnamate 1,2-dioxygenase (DHCINDO), EC 1.13.11.16
   2,3-dihydroxicinnamic acid + O2 -> H+ + 2-hydroxy-6-ketononatrienedioate  (cytosol)
   Genes: mhpB [b0348]

81. 2-hydroxy-6-ketononotrienedioate hydrolase (HKNTDH), EC 3.7.1.14
   H2O + 2-hydroxy-6-ketononatrienedioate -> Fumarate + H+ + 2-Oxopent-4-enoate  (cytosol)
   Genes: mhpC [b0349]

82. 2-oxopent-4-enoate hydratase (OP4ENH), EC 4.2.1.80
   H2O + 2-Oxopent-4-enoate -> 4-Hydroxy-2-oxopentanoate  (cytosol)
   Genes: mhpD [b0350]

83. 4-hydroxy-2-oxopentanoate aldolase (HOPNTAL), EC 4.1.3.39, 4.1.2.n4
   4-Hydroxy-2-oxopentanoate -> Acetaldehyde + Pyruvate  (cytosol)
   Genes: mhpE [b0352]

84. Aldehyde dehydrogenase (acetaldehyde, NADP) (ALDD2y), EC 1.2.1.4, 1.2.1.-, 1.2.1.5
   Acetaldehyde + H2O + NADP+ -> Acetate + 2 H+ + NADPH  (cytosol)
   Genes: aldB [b3588] or yqhD [b3011] or yghA [b3003] or ybbO [b0493] or ahr [b4269]

85. Galactitol-1-phosphate dehydrogenase (GLTPD), EC 1.1.1.251
   Galactitol 1-phosphate + NAD+ <-> H+ + NADH + D-Tagatose 6-phosphate  (cytosol)
   Genes: gatD [b2091]

86. Phosphofructokinase (PFK_2), EC 2.7.1.11, 2.7.1.144, 2.7.1.56
   ATP + D-Tagatose 6-phosphate -> ADP + H+ + D-Tagatose 1,6-biphosphate  (cytosol)
   Genes: pfkA [b3916]

87. Mannonate oxidoreductase (MANAO), EC 1.1.1.57
   D-Mannonate + NAD+ <-> D-Fructuronate + H+ + NADH  (cytosol)
   Genes: uxuB [b4323]

88. Glucuronate isomerase (D-glucuronate) (GUI1), EC 5.3.1.12
   D-Glucuronate <-> D-Fructuronate  (cytosol)
   Genes: uxaC [b3092]

89. Tagaturonate reductase (TAGURr), EC 1.1.1.58
   D-Altronate + NAD+ <-> H+ + NADH + D-Tagaturonate  (cytosol)
   Genes: uxaB [b1521]

90. Glucuronate isomerase (D-galacturonate) (GUI2), EC 5.3.1.12
   D-Galacturonate <-> D-Tagaturonate  (cytosol)
   Genes: uxaC [b3092]

91. Phosphoglycolate phosphatase (PGLYCP), EC 3.1.3.18
   2-Phosphoglycolate + H2O -> Glycolate + Phosphate  (cytosol)
   Genes: gph [b3385]

92. Glycolate oxidase (GLYCTO2)
   Glycolate + Ubiquinone-8 -> Glyoxylate + Ubiquinol-8  (cytosol)
   Genes: glcD [b2979] and glcE [b4468] and glcF [b4467]

93. Glycolate oxidase (GLYCTO3)
   Glycolate + Menaquinone 8 -> Glyoxylate + Menaquinol 8  (cytosol)
   Genes: glcD [b2979] and glcE [b4468] and glcF [b4467]

94. Glycolate oxidase (GLYCTO4)
   2-Demethylmenaquinone 8 + Glycolate -> 2-Demethylmenaquinol 8 + Glyoxylate  (cytosol)
   Genes: glcD [b2979] and glcE [b4468] and glcF [b4467]

95. 2,5-diketo-D-gluconate reductase (NADPH) (DKGLCNR2y), EC 1.1.1.215
   2,5-diketo-D-gluconate + H+ + NADPH -> 5-Dehydro-D-gluconate + NADP+  (cytosol)
   Genes: ghrB [b3553]

96. L-idonate 5-dehydrogenase (IDOND), EC 1.1.1.264, 1.1.1.366
   5-Dehydro-D-gluconate + H+ + NADH <-> L-Idonate + NAD+  (cytosol)
   Genes: idnD [b4267]

97. L-indonate 5-dehydrogenase (NADP) (IDOND2), EC 1.1.1.264
   5-Dehydro-D-gluconate + H+ + NADPH -> L-Idonate + NADP+  (cytosol)
   Genes: idnD [b4267]

98. 5-dehydro-D-gluconate reductase (5DGLCNR), EC 1.1.1.69
   5-Dehydro-D-gluconate + H+ + NADPH -> D-Gluconate + NADP+  (cytosol)
   Genes: idnO [b4266]

99. Gluconokinase (GNK), EC 2.7.1.12
   ATP + D-Gluconate -> 6-Phospho-D-gluconate + ADP + H+  (cytosol)
   Genes: gntK [b3437] or idnK [b4268]

100. Phosphogluconate phosphatase (GNP)
   6-Phospho-D-gluconate + H2O -> D-Gluconate + Phosphate  (cytosol)
   Genes: yieH [b3715] or yqaB [b2690]

101. 5-keto-D-gluconate 5-reductase (5DKGR)
   D-Gluconate + NAD+ <-> 5-Dehydro-D-gluconate + H+ + NADH  (cytosol)
   Genes: kduD [b2842] or idnO [b4266]

102. Adenosine hydrolase (ADNUC), EC 3.2.2.8, 3.2.2.7, 3.2.2.1
   Adenosine + H2O -> Adenine + D-Ribose  (cytosol)
   Genes: rihC [b0030]

103. Fructose-1-phosphate kinase (FRUK), EC 2.7.1.56
   ATP + D-Fructose 1-phosphate -> ADP + D-Fructose 1,6-bisphosphate + H+  (cytosol)
   Genes: fruK [b2168]

104. 2,3 dioxo-L-gulonate reductase (DOGULNR), EC 1.1.1.130
   2,3-Dioxo-L-gulonate + H+ + NADH -> 3-Dehydro-L-gulonate + NAD+  (cytosol)
   Genes: yiaK [b3575]

105. 3-keto-L-gulonate kinase (3KGK), EC 2.7.1.53
   3-Dehydro-L-gulonate + ATP -> 3-keto-L-gulonate-6-phosphate + ADP + H+  (cytosol)
   Genes: lyxK [b3580]

106. 3-keto-L-gulonate 6-phosphate decarboxylase (KG6PDC), EC 4.1.1.85
   3-keto-L-gulonate-6-phosphate + H+ -> CO2 + L-Xylulose 5-phosphate  (cytosol)
   Genes: ulaD [b4196] or sgbH [b3581]

107. L-xylulose 5-phosphate 3-epimerase (X5PL3E), EC 5.-.-.-, 5.1.3.22
   L-Xylulose 5-phosphate -> L-Ribulose 5-phosphate  (cytosol)
   Genes: ulaE [b4197] or sgbU [b3582]

108. 2,5-diketo-D-gluconate reductase (DKGLCNR1)
   2,5-diketo-D-gluconate + H+ + NADPH -> 2-Dehydro-L-gulonate + NADP+  (cytosol)
   Genes: dkgA [b3012] or dkgB [b0207]

109. 2-dehydro-L-gulonate reductase (NADH) (2DGULRx)
   2-Dehydro-L-gulonate + H+ + NADH -> L-Idonate + NAD+  (cytosol)
   Genes: ghrB [b3553]

110. 2-dehydro-L-gulonate reductase (NADPH) (2DGULRy)
   2-Dehydro-L-gulonate + H+ + NADPH -> L-Idonate + NADP+  (cytosol)
   Genes: ghrB [b3553]

111. 2-Dehydro-L-gulonate reductase to gluconate (NADH) (2DGULRGx)
   2-Dehydro-L-gulonate + H+ + NADH -> D-Gluconate + NAD+  (cytosol)
   Genes: ghrB [b3553]

112. 2-Dehydro-L-gulonate reductase to gluconate (NADPH) (2DGULRGy)
   2-Dehydro-L-gulonate + H+ + NADPH -> D-Gluconate + NADP+  (cytosol)
   Genes: ghrB [b3553]

113. L-arabinose isomerase (ARAI), EC 5.3.1.4, 5.3.1.5
   L-Arabinose <-> L-Ribulose  (cytosol)
   Genes: araA [b0062]

114. L-ribulokinase (L-ribulose) (RBK_L1), EC 2.7.1.16
   ATP + L-Ribulose -> ADP + H+ + L-Ribulose 5-phosphate  (cytosol)
   Genes: araB [b0063]

115. A-galactosidase (melibiose) (GALS3), EC 3.2.1.22
   H2O + Melibiose -> D-Galactose + D-Glucose  (cytosol)
   Genes: melA [b4119]

116. L-fucose isomerase (FCI), EC 5.3.1.3
   L-Fucose <-> L-fuculose  (cytosol)
   Genes: fucI [b2802]

117. L-fuculokinase (FCLK), EC 2.7.1.51
   ATP + L-fuculose -> ADP + L-Fuculose 1-phosphate + H+  (cytosol)
   Genes: fucK [b2803]

118. 3-(3-hydroxy-phenyl)propionate hydroxylase (3HPPPNH), EC 1.14.13.127
   3-(3-hydroxy-phenyl)propionate + H+ + NADH + O2 -> 3-(2,3-Dihydroxyphenyl)propanoate + H2O + NAD+  (cytosol)
   Genes: mhpA [b0347]

119. 2,3-dihydroxypheylpropionate 1,2-dioxygenase (HPPPNDO), EC 1.13.11.16
   3-(2,3-Dihydroxyphenyl)propanoate + O2 -> H+ + 2-Hydroxy-6-oxonona-2,4-diene-1,9-dioate  (cytosol)
   Genes: mhpB [b0348]

120. 2-hydroxy-6-ketonona-2,4-dienedioic acid hydrolase (HKNDDH), EC 3.7.1.14
   H2O + 2-Hydroxy-6-oxonona-2,4-diene-1,9-dioate -> H+ + 2-Oxopent-4-enoate + Succinate  (cytosol)
   Genes: mhpC [b0349]

121. L-ascorbate 6-phosphate lactonase (ASCBPL), EC 3.1.1.-
   L-ascorbate-6-phosphate + H2O -> 3-keto-L-gulonate-6-phosphate + H+  (cytosol)
   Genes: ulaG [b4192]

122. 2-O-alpha-mannosyl-6-phosphate-D-glycerate hydrolase (MANPGH), EC 3.2.1.170
   H2O + 2(alpha-D-Mannosyl-6-phosphate)-D-glycerate -> (R)-Glycerate + D-Mannose 6-phosphate  (cytosol)
   Genes: mngB [b0732]

123. Tartronate semialdehyde reductase (TRSARr), EC 1.1.1.60
   2-Hydroxy-3-oxopropanoate + H+ + NADH <-> (R)-Glycerate + NAD+  (cytosol)
   Genes: glxR [b0509] or garR [b3125]

124. Ureidoglycolate dehydrogenase (URDGLYCD), EC 1.1.1.154, 1.1.1.350
   NAD+ + (-)-Ureidoglycolate -> H+ + NADH + Oxalureate  (cytosol)
   Genes: allD [b0517]

125. N-acetylmuramate 6-phosphate hydrolase (ACM6PH), EC 4.2.1.126
   N-acetylmuramate 6-phosphate + H2O -> N-Acetyl-D-glucosamine 6-phosphate + D-Lactate  (cytosol)
   Genes: murQ [b2428]

126. N-acetylglucosamine-6-phosphate deacetylase (AGDC), EC 3.5.1.25
   N-Acetyl-D-glucosamine 6-phosphate + H2O -> Acetate + D-Glucosamine 6-phosphate  (cytosol)
   Genes: nagA [b0677]

127. Glucosamine-6-phosphate deaminase (G6PDA), EC 3.5.99.6
   D-Glucosamine 6-phosphate + H2O -> D-Fructose 6-phosphate + Ammonium  (cytosol)
   Genes: nagB [b0678]

128. N-acetylmannosamine 6-phosphate epimerase (AMANAPEr), EC 5.1.3.9
   N-Acetyl-D-mannosamine 6-phosphate <-> N-Acetyl-D-glucosamine 6-phosphate  (cytosol)
   Genes: nanE [b3223]

129. Cytidine hydrolase (CYTDH), EC 3.2.2.3, 3.2.2.8
   Cytidine + H2O -> Cytosine + D-Ribose  (cytosol)
   Genes: rihB [b2162] or rihA [b0651] or rihC [b0030]

130. Taurine dioxygenase (TAUDO), EC 1.14.11.17
   2-Oxoglutarate + O2 + Taurine -> Aminoacetaldehyde + CO2 + H+ + Sulfite + Succinate  (cytosol)
   Genes: tauD [b0368]

131. Phosphopentomutase 2 (deoxyribose) (PPM2), EC 5.4.2.7
   2-Deoxy-D-ribose 1-phosphate <-> 2-Deoxy-D-ribose 5-phosphate  (cytosol)
   Genes: deoB [b4383]

132. Deoxyribose-phosphate aldolase (DRPA), EC 4.1.2.4
   2-Deoxy-D-ribose 5-phosphate -> Acetaldehyde + Glyceraldehyde 3-phosphate  (cytosol)
   Genes: deoC [b4381]

133. N-Acetylneuraminate lyase (ACNML), EC 4.1.3.3
   N-Acetylneuraminate -> N-Acetyl-D-mannosamine + Pyruvate  (cytosol)
   Genes: nanA [b3225]

134. N-acetyl-D-mannosamine kinase (AMANK), EC 2.7.1.60
   N-Acetyl-D-mannosamine + ATP -> N-Acetyl-D-mannosamine 6-phosphate + ADP + H+  (cytosol)
   Genes: nanK [b3222]

135. Glucarate dehydratase (GLCRD), EC 4.2.1.40
   D-Glucarate -> 5-Dehydro-4-deoxy-D-glucarate + H2O  (cytosol)
   Genes: gudX [b2788] or gudD [b2787]

136. 5-dehydro-4-deoxyglucarate aldolase (GLCRAL), EC 4.1.2.20
   5-Dehydro-4-deoxy-D-glucarate -> 2-Hydroxy-3-oxopropanoate + Pyruvate  (cytosol)
   Genes: garL [b3126]

137. Hydroxypyruvate isomerase (HPYRI), EC 5.3.1.22
   Hydroxypyruvate <-> 2-Hydroxy-3-oxopropanoate  (cytosol)
   Genes: hyi [b0508]

138. Phenylpropanoate Dioxygenase (PPPNDO), EC 1.14.12.19
   H+ + NADH + O2 + Phenylpropanoate -> Cis-3-(3-carboxyethyl)-3,5-cyclohexadiene-1,2-diol + NAD+  (cytosol)
   Genes: hcaD [b2542] and hcaE [b2538] and hcaC [b2540] and hcaF [b2539]

139. 2,3-dihydroxyphenylpropionate dehydrogenase (DHPPD), EC 1.3.1.87
   Cis-3-(3-carboxyethyl)-3,5-cyclohexadiene-1,2-diol + NAD+ -> 3-(2,3-Dihydroxyphenyl)propanoate + H+ + NADH  (cytosol)
   Genes: hcaB [b2541]

140. Arbutin 6-phosphate glucohydrolase (AB6PGH), EC 3.2.1.86
   Arbutin 6-phosphate + H2O -> D-Glucose 6-phosphate + Hydroquinone  (cytosol)
   Genes: bglA [b2901] or bglB [b3721] or ascB [b2716]

141. 3-hydroxycinnamate hydroxylase (3HCINNMH), EC 1.14.13.127
   3-hydroxycinnamic acid + H+ + NADH + O2 -> 2,3-dihydroxicinnamic acid + H2O + NAD+  (cytosol)
   Genes: mhpA [b0347]

142. Phytase (periplasm) (PHYTSpp)
   6 H2O + Myo-Inositol hexakisphosphate -> Myo-Inositol + 6 Phosphate  (periplasm)
   Genes: appA [b0980]

143. Alpha,alpha-trehalase (periplasm) (TREHpp), EC 3.2.1.28
   H2O + Trehalose -> 2 D-Glucose  (periplasm)
   Genes: treA [b1197]

144. Malate decarboxylating oxidoreductase (decarboxylating) (MALDDH), EC 1.1.1.83
   D-Malate + NAD+ -> CO2 + NADH + Pyruvate  (cytosol)
   Genes: dmlA [b1800]

145. Lyxose isomerase (LYXI), EC 5.3.1.-
   L-Lyxose -> L-Xylulose  (cytosol)
   Genes: rhaA [b3903]

146. L-xylulokinase (XYLK2), EC 2.7.1.53
   ATP + L-Xylulose -> ADP + H+ + L-Xylulose 5-phosphate  (cytosol)
   Genes: araB [b0063] or lyxK [b3580]

147. Aldose-1-epimerase (GALM2pp), EC 5.1.3.3
   Beta D-Galactose -> D-Galactose  (periplasm)
   Genes: galM [b0756]

148. UDPgalactose pyrophosphohydrolase (UDPGALPpp), EC 3.6.1.45
   H2O + UDPgalactose -> Alpha-D-Galactose 1-phosphate + 2 H+ + UMP  (periplasm)
   Genes: ushA [b0480]

149. D-galactose 1-phosphatase (GAL1PPpp), EC 3.1.3.94
   Alpha-D-Galactose 1-phosphate + H2O -> D-Galactose + Phosphate  (periplasm)
   Genes: agp [b1002]

150. UDP-N-acetyl-D-glucosamine pyrophosphohydrolase (periplasm) (UACGAMPpp), EC 3.6.1.45
   H2O + UDP-N-acetyl-D-glucosamine -> N-Acetyl-D-glucosamine 1-phosphate + 2 H+ + UMP  (periplasm)
   Genes: ushA [b0480]

151. N-acetyl-D-glucosamine 1-phosphatase (periplasm) (ACGAM1PPpp), EC 3.1.3.10
   N-Acetyl-D-glucosamine 1-phosphate + H2O -> N-Acetyl-D-glucosamine + Phosphate  (periplasm)

152. UDP-N-acetyl-D-galactosamine pyrophosphohydrolase (periplasm) (UACGALPpp), EC 3.6.1.45
   H2O + UDP-N-acetyl-D-galactosamine -> N-Acetyl-D-galactosamine 1-phosphate + 2 H+ + UMP  (periplasm)
   Genes: ushA [b0480]

153. N-acetyl-D-galactosamine 1-phosphatase (periplasm) (ACGAL1PPpp), EC 3.1.3.10
   N-Acetyl-D-galactosamine 1-phosphate + H2O -> N-Acetyl-D-galactosamine + Phosphate  (periplasm)

154. UDP-D-glucuronate pyrophosphohydrolase (periplasm) (UGLCURPpp)
   H2O + UDP-D-glucuronate -> D-Glucuronate 1-phosphate + 2 H+ + UMP  (periplasm)
   Genes: ushA [b0480]

155. Glucuronate 1-phosphate phosphatase (periplasm) (GUR1PPpp)
   D-Glucuronate 1-phosphate + H2O -> D-Glucuronate + Phosphate  (periplasm)

156. 2,3-diaminopropionate amonnia lyase (DAPAL), EC 4.3.1.15
   2,3-diaminopropionate + H2O -> 2 Ammonium + Pyruvate  (cytosol)
   Genes: ygeX [b2871]

157. B-galactosidase (LACZpp), EC 3.2.1.23, 3.2.1.108
   H2O + Lactose -> D-Galactose + D-Glucose  (periplasm)
   Genes: bglX [b2132]

158. L-fucose isomerase (ARABDI), EC 5.3.1.3
   D Arabinose <-> D-Ribulose  (cytosol)
   Genes: fucI [b2802]

159. Ribose 5-phosphate phosphatase (R5PPpp)
   H2O + Alpha-D-Ribose 5-phosphate -> Phosphate + D-Ribose  (periplasm)
   Genes: aphA [b4055] or phoA [b0383]

160. Ribose 1-phosphokinase (R1PK)
   ATP + Alpha-D-Ribose 1-phosphate -> ADP + H+ + D-Ribose 1,5-bisphosphate  (cytosol)

161. Ribose-1,5-bisphosphokinase (R15BPK), EC 2.7.4.23
   ATP + D-Ribose 1,5-bisphosphate -> ADP + 5-Phospho-alpha-D-ribose 1-diphosphate  (cytosol)
   Genes: phnN [b4094]

162. Alpha-amylase (AAMYL)
   1,4-alpha-D-glucan -> Maltohexaose  (cytosol)
   Genes: amyA [b1927]

163. Alpha-amylase (periplasm) (AAMYLpp)
   1,4-alpha-D-glucan -> Maltohexaose  (periplasm)
   Genes: malS [b3571]

164. Uridine hydrolase (URIH), EC 3.2.2.3
   H2O + Uridine -> D-Ribose + Uracil  (cytosol)
   Genes: rihB [b2162] or rihA [b0651] or rihC [b0030]

165. Allose kinase (ALLK), EC 2.7.1.55
   D-Allose + ATP -> ADP + D-Allose 6-phosphate + H+  (cytosol)
   Genes: alsK [b4084]

166. Allose 6-phosphate isomerase (ALLPI), EC 5.3.1.6
   D-Allose 6-phosphate <-> Allulose 6-phosphate  (cytosol)
   Genes: rpiB [b4090]

167. Propane-1,2-diol:NADP+ 1-oxidoreductase (PPDOy), EC 1.1.1
   H+ + D-Lactaldehyde + NADPH -> (R)-Propane-1,2-diol + NADP+  (cytosol)
   Genes: yahK [b0325]

168. Galactarate dehydratase (GALCTD), EC 4.2.1.42
   D-Galactarate -> 5-Dehydro-4-deoxy-D-glucarate + H2O  (cytosol)
   Genes: garD [b3128]

169. 2,5-diketo-D-gluconate reductase (NADH) (DKGLCNR2x)
   2,5-diketo-D-gluconate + H+ + NADH -> 5-Dehydro-D-gluconate + NAD+  (cytosol)
   Genes: ghrB [b3553]

170. Glycerol 2-phosphate phosphatase (periplasmic) (G2PPpp), EC 3.1.3.19
   Glycerol 2-phosphate + H2O -> Glycerol + Phosphate  (periplasm)
   Genes: aphA [b4055] or phoA [b0383]

171. UDPglucose pyrophosphohydrolase (UDPGPpp), EC 3.6.1.8, 3.6.1.45, 3.6.1.9
   H2O + UDPglucose -> D-Glucose 1-phosphate + 2 H+ + UMP  (periplasm)
   Genes: ushA [b0480]

172. Aldehyde dehydrogenase (propanal, NADP) (ALDD3y)
   H2O + NADP+ + Propanal -> 2 H+ + NADPH + Propionate (n-C3:0)  (cytosol)
   Genes: aldB [b3588] or ahr [b4269] or yqhD [b3011]

173. Galactonate dehydratase (GALCTND), EC 4.2.1.140, 4.2.1.6
   D-Galactonate -> 2-Dehydro-3-deoxy-D-galactonate + H2O  (cytosol)
   Genes: dgoD [b4478]

174. 2-dehydro-3-deoxygalactonokinase (DDGALK), EC 2.7.1.58, 2.7.1.178
   2-Dehydro-3-deoxy-D-galactonate + ATP -> 2-Dehydro-3-deoxy-D-galactonate 6-phosphate + ADP + H+  (cytosol)
   Genes: dgoK [b3693]

175. 2 deoxyglucose 6 phosphatase (2DOXG6PP), EC 3.1.3.68
   2 Deoxy D glucose 6 phosphate + H2O -> 2 Deoxy D glucose + Phosphate  (cytosol)
   Genes: yigL [b3826] or hxpB [b1727] or hxpA [b2293] or cof [b0446]

176. 2-Oxobutanoate formate lyase (OBTFL), EC 2.3.1.54
   2-Oxobutanoate + CoA -> Formate + Propanoyl-CoA  (cytosol)
   Genes: ((pflA [b0902] and pflB [b0903]) and grcA [b2579]) or (pflA [b0902] and pflB [b0903]) or (pflA [b0902] and tdcE [b3114])

177. Formyl-CoA Transferase (FORCT), EC 2.8.3.16
   Formyl-CoA(4-) + Oxalate <-> Formate + Oxalyl-CoA  (cytosol)
   Genes: frc [b2374]

178. Oxalyl-CoA decarboxylase (OXCDC), EC 4.1.1.8
   H+ + Oxalyl-CoA -> CO2 + Formyl-CoA(4-)  (cytosol)
   Genes: oxc [b2373]

179. 6-phospho-beta-glucosidase (BGLA1)
   6-Phospho-beta-D-glucosyl-(1,4)-D-glucose + H2O -> D-Glucose 6-phosphate + D-Glucose  (cytosol)
   Genes: chbF [b1734] or ascB [b2716] or bglB [b3721]

180. D(-)-tartrate dehydratase (DTARTD), EC 4.2.1.81
   D-tartrate -> H2O + Oxaloacetate  (cytosol)
   Genes: fumB [b4122]

181. Fructoselysine 3-epimerase (FRULYSE)
   Psicoselysine <-> Fructoselysine  (cytosol)
   Genes: frlC [b4474]

182. Fructoselysine Kinase (FRULYSK)
   ATP + Fructoselysine -> ADP + Fructoselysine Phosphate + H+  (cytosol)
   Genes: frlD [b3374]

183. L-galactonate oxidoreductase (GALCTLO), EC 1.1.1.
   L-Galactonate + NAD+ -> H+ + NADH + D-Tagaturonate  (cytosol)
   Genes: lgoD [b4358]

184. 3,5-cyclic-nucleotide phosphodiesterase (CDGUNPD)
   Cyclic diguanosine monophosphate + H2O -> 5-Phosphoguanylyl(3->5)guanosine + H+  (cytosol)
   Genes: pdeF [b2503] or dosP [b1489] or pdeH [b3525] or pdeR [b1285] or pdeL [b0315]

185. Aldehyde dehydrogenase (phenylacetaldehyde, NAD) (ALDD19xr), EC 1.2.1.5, 1.2.1.39
   H2O + NAD+ + Phenylacetaldehyde <-> 2 H+ + NADH + Phenylacetic acid  (cytosol)
   Genes: feaB [b1385]

186. Phenylacetate-CoA ligase (PACCOAL), EC 6.2.1.30
   ATP + CoA + Phenylacetic acid -> AMP + Phenylacetyl-CoA + Diphosphate  (cytosol)
   Genes: paaK [b1398]

187. Phenylacetyl-CoA thioesterase (PACOAT)
   H2O + Phenylacetyl-CoA -> CoA + H+ + Phenylacetic acid  (cytosol)
   Genes: paaI [b1396]

188. Ring 1,2-phenylacetyl-CoA epoxidase (NADPH) (PACCOAE)
   H+ + NADPH + O2 + Phenylacetyl-CoA -> H2O + NADP+ + Ring 1,2-epoxyphenylacetyl-CoA  (cytosol)
   Genes: paaD [b1391] and paaA [b1388] and paaE [b1392] and paaB [b1389] and paaC [b1390]

189. Ring 1,2-epoxyphenylacetyl-CoA isomerase (oxepin-CoA forming) (REPHACCOAI)
   Ring 1,2-epoxyphenylacetyl-CoA <-> 2-oxepin-2(3H)-ylideneacetyl-CoA  (cytosol)
   Genes: paaG [b1394]

190. Oxepin-CoA hydrolase/ 3-oxo-5,6-dehydrosuberyl-CoA semialdehyde dehydrogenase (NADP+) (OXCOAHDH)
   2-oxepin-2(3H)-ylideneacetyl-CoA + 2 H2O + NADP+ -> 3-oxo-5,6-dehydrosuberyl-CoA + 2 H+ + NADPH  (cytosol)
   Genes: paaZ [b1387]

191. 3-oxo-5,6-dehydrosuberyl-CoA thiolase (OXDHCOAT), EC 2.3.1.223
   3-oxo-5,6-dehydrosuberyl-CoA + CoA -> 2,3-dehydroadipyl-CoA + Acetyl-CoA  (cytosol)
   Genes: paaJ [b1397] and paaG [b1394]

192. 2,3-dehydroadipyl-CoA hydratase (DHACOAH), EC 4.2.1.17
   2,3-dehydroadipyl-CoA + H2O <-> (3S)-3-Hydroxyadipyl-CoA  (cytosol)
   Genes: paaF [b1393]

193. 3-hydroxyadipyl-CoA dehydrogenase (NAD+) (HADPCOADH3), EC 1.1.1.35, 1.1.1.157
   (3S)-3-Hydroxyadipyl-CoA + NAD+ <-> H+ + NADH + 3-Oxoadipyl-CoA  (cytosol)
   Genes: paaH [b1395]

194. Acetyl-CoA:acetoacetyl-CoA transferase (ACACCT), EC 2.8.3.9, 2.8.3.8
   Acetoacetate + Acetyl-CoA -> Acetoacetyl-CoA + Acetate  (cytosol)
   Genes: (atoA [b2222] and atoD [b2221]) or ydiF [b1694]

195. Acetyl-CoA:hexanoate-CoA transferase (HXCT), EC 2.8.3.8
   Acetyl-CoA + Hexanoate (n-C6:0) -> Acetate + Hexanoyl-CoA (n-C6:0CoA)  (cytosol)
   Genes: atoA [b2222] and atoD [b2221]

196. D-xylonate dehydratase (DXYLTD)
   D-Xylonate <-> 2-dehydro-3-deoxy-D-arabinonate + H2O  (cytosol)
   Genes: yagF [b0269] or yjhG [b4297]

197. 1-O-Methyl-Beta-D-glucuronidase (METGLCUR)
   H2O + 1-O-methyl-Beta-D-glucuronate -> D-Glucuronate + Methanol  (cytosol)
   Genes: uidA [b1617]

198. Myo-Inositol:oxygen oxidoreductase (INOSTO), EC 1.13.99.1
   Myo-Inositol + O2 <-> D-Glucuronate + H2O + H+  (cytosol)
   Genes: yhiJ [b3488]

199. 1,3-propanediol dehydrogenase (13PPDH2)
   3-Hydroxypropanal + H+ + NADPH <-> 1,3-Propanediol + NADP+  (cytosol)
   Genes: yqhD [b3011]

200. Glycerol-2-phosphate phosphatase (G2PP), EC 3.1.3.19
   Glycerol 2-phosphate + H2O -> Glycerol + Phosphate  (cytosol)
   Genes: suhB [b2533]

201. 2-hydroxyethyldisulfide reductase (2HESR)
   2-hydroxyethyldisulfide + 2 Reduced glutathione -> Oxidized glutathione + 2 Mercaptoethanol  (cytosol)
   Genes: yghU [b2989] or yfcG [b2302]

202. 7-?-hydroxysteroid dehydrogenase (CHOLID)
   Cholate c + NAD+ -> 3?,12?-dihydroxy-7-oxo-5?-cholan-24-oate + H+ + NADH  (cytosol)
   Genes: hdhA [b1619]

203. Phenylhydantoinase (PHDA)
   Phenylhydantoin + H2O -> Phenylureidoacetic acid  (cytosol)
   Genes: hyuA [b2873]

204. Dihydropteridine reductase (DHPTDNR), EC 1.5.1.34
   6,7-Dihydropteridine + 3 H+ + NADPH -> NADP+ + 5,6,7,8-tetrahydropteridine  (cytosol)
   Genes: nfsB [b0578]

205. Dihydropteridine reductase (NADH) (DHPTDNRN), EC 1.5.1.34
   6,7-Dihydropteridine + 3 H+ + NADH -> NAD+ + 5,6,7,8-tetrahydropteridine  (cytosol)
   Genes: nfsB [b0578]

206. Hydroxyphenylacetyl-CoA thioesterase (HPACOAT)
   3,4-dihydroxyphenylacetyl-CoA + H2O -> 3-4-Dihydroxyphenylacetate + CoA + H+  (cytosol)
   Genes: paaI [b1396]

207. Chito-oligosaccharide mono-deacetylase (DC6PDA)
   Diacetylchitobiose-6-phosphate + H2O -> Acetate + N-monoacetylchitobiose 6'-phosphate  (cytosol)
   Genes: chbG [b1733]

208. Monoacetylchitobiose-6-phosphate hydrolase (MC6PH)
   H2O + N-monoacetylchitobiose 6'-phosphate -> N-Acetyl-D-glucosamine 6-phosphate + D-Glucosamine  (cytosol)
   Genes: chbF [b1734]

209. NADPH-dependent curcumin reductase (CURR)
   Curcumin + H+ + NADPH -> Dihydrocurcumin + NADP+  (cytosol)
   Genes: curA [b1449]

210. NADPH-dependent dihydrocurcumin reductase (DHCURR)
   Dihydrocurcumin + H+ + NADPH -> NADP+ + Tetrahydrocurcumin  (cytosol)
   Genes: curA [b1449]

211. Erythrose-4-phosphate phosphatase (E4PP)
   D-Erythrose 4-phosphate + H2O -> D-erythrose + Phosphate  (cytosol)
   Genes: ybiV [b0822] or hxpA [b2293] or yqaB [b2690] or yigL [b3826] or hxpB [b1727]

212. Ribulose-5-Phosphate Phosphatase (RU5PP)
   H2O + D-Ribulose 5-phosphate -> Phosphate + D-Ribulose  (cytosol)
   Genes: hxpA [b2293]

213. 3-phosphohydroxypyruvate phosphatase (HPYRP)
   3-Phosphohydroxypyruvate + H2O -> Hydroxypyruvate + Phosphate  (cytosol)
   Genes: nudL [b1813]

214. Hydroxypyruvate reductase (NADPH) (HPYRRy), EC 1.1.1.79, 1.1.1.81
   H+ + Hydroxypyruvate + NADPH -> (R)-Glycerate + NADP+  (cytosol)
   Genes: ghrA [b1033] or ghrB [b3553]

215. Hydroxypyruvate reductase (NADH) (HPYRRx), EC 1.1.1.26, 1.1.1.29, 1.1.1.81
   H+ + Hydroxypyruvate + NADH -> (R)-Glycerate + NAD+  (cytosol)
   Genes: ghrA [b1033] or ghrB [b3553]

216. L-rhamnonate dehydratase (RHMND)
   L-rhamnonate <-> H2O + 2-dehydro-3-deoxy-L-rhamnonate  (cytosol)
   Genes: rhmD [b2247]

217. Sulfoquinovosidase (SQGH)
   H2O + 1-(?-D-sulfoquinovosyl)glycerol -> Glycerol + Sulphoquinovose  (cytosol)
   Genes: yihQ [b3878]

218. Sulfoquinovose isomerase (SQVOSI)
   Sulphoquinovose -> 6-deoxy-6-sulphofructose  (cytosol)
   Genes: yihS [b3880]

219. 6-deoxy-6-sulfofructose kinase (6D6SFK)
   ATP + 6-deoxy-6-sulphofructose -> ADP + H+ + 6-deoxy-6-sulphofructose 1-phosphate  (cytosol)
   Genes: yihV [b3883]

220. 6-deoxy-6-sulfofructose-1-phosphate aldolase (6D6SPA)
   6-deoxy-6-sulphofructose 1-phosphate -> Dihydroxyacetone phosphate + Sulpholactaldehyde  (cytosol)
   Genes: yihT [b3881]

221. 3-sulfolactaldehyde reductase (3SLAR)
   H+ + NADH + Sulpholactaldehyde -> 2,3-Dihydroxypropane-1-sulfonate + NAD+  (cytosol)
   Genes: yihU [b3882]

222. ?-D-ribose 1-methylphosphonate 5-triphosphate synthase (ARMEPNS)
   ATP + Methylphosphonic acid -> Adenine + ?-D-ribose-1-methylphosphonate-5-triphosphate  (cytosol)
   Genes: phnL [b4096] and phnH [b4100] and phnI [b4099] and phnG [b4101]

223. RPnTP hydrolase (RPNTPH)
   H2O + ?-D-ribose-1-methylphosphonate-5-triphosphate -> H+ + Diphosphate + ?-D-ribose-1-methylphosphonate 5-phosphate  (cytosol)
   Genes: phnM [b4095]

224. Carbon-phosphorous lyase (CPL)
   ?-D-ribose-1-methylphosphonate 5-phosphate -> Methane + 5-phospho-?-D-ribose 1,2-cyclic phosphate  (cytosol)
   Genes: phnJ [b4098]

225. 5-phospho-?-D-ribosyl 1,2-cyclic phosphate phosphodiesterase (PRCPD)
   H2O + 5-phospho-?-D-ribose 1,2-cyclic phosphate -> H+ + D-Ribose 1,5-bisphosphate  (cytosol)
   Genes: phnP [b4092]

226. D-fructose 1-phosphate phosphatase (F1PP)
   D-Fructose 1-phosphate + H2O -> D-Fructose + Phosphate  (cytosol)
   Genes: yqaB [b2690] or hxpA [b2293] or ybiV [b0822] or yidA [b3697]

227. 3-Hydroxypropanal Dehydrogenase (3HPADHi)
   3-Hydroxypropanal + H2O + NAD+ -> 3-Hydroxypropanoate + 2 H+ + NADH  (cytosol)
   Genes: puuC [b1300]

228. 2-hydroxycyclohepta-1,4,6-triene-1-carboxyl-CoA thioesterase (2HPTCOAT)
   2-hydroxycyclohepta-1,4,6-triene-1-carboxyl-CoA + H2O -> 2-hydroxycyclohepta-1,4,6-triene-1-carboxylate + CoA  (cytosol)
   Genes: paaY [b1400]

229. Gamma-glutamyl-gamma-aminobutyric acid hydrolase (GGGABAH), EC 3.5.1.94
   Gamma-glutamyl-gamma aminobutyric acid + H2O -> 4-Aminobutanoate + L-Glutamate  (cytosol)
   Genes: puuD [b1298]

230. Gamma glutamyl putrescine synthase (GGPTRCS), EC 6.3.1.11
   ATP + L-Glutamate + Putrescine -> ADP + Gamma-glutamyl-putrescine + H+ + Phosphate  (cytosol)
   Genes: puuA [b1297]

231. Gamma glutamyl putrescine oxidase (GGPTRCO)
   Gamma-glutamyl-putrescine + H2O + O2 -> Gamma-glutamyl-gamma-butyraldehyde + Hydrogen peroxide + Ammonium  (cytosol)
   Genes: puuB [b1301]

232. Gamma-glutamyl-gamma aminobutyric acid dehydrogenase (GGGABADr), EC 1.2.1.-
   Gamma-glutamyl-gamma-butyraldehyde + H2O + NADP+ <-> Gamma-glutamyl-gamma aminobutyric acid + 2 H+ + NADPH  (cytosol)
   Genes: puuC [b1300]

Genes: manA, araB, xylB, rbsK, glpK, deoB, kdsD, gutQ, glcD, glcE, glcF, nagB, aldB, yqhD, yghA, ybbO, ahr, rhaA, araD, ulaF, sgbE, ttdB, ttdA, garL, galT, uxuA, uxaA, uxaC, kdgK, xylA, cpsG, galE, lacZ, treC, ybiV, umpH, hcaD, hcaE, hcaC, hcaF, hcaB, mak, fucO, adhP, adhE, rhaD, srlD, pfkA, gatD, atoA, atoD, ydiF, kbaZ, kbaY, gatZ, gatY, uxuB, uxaB, gph, ghrB, dhaK, dhaM, ptsI, ptsH, dhaL, dgoA, rihC, idnD, ghrA, nagA, yqaB, pgm, ycjU, fruK, ulaD, sgbH, ulaE, sgbU, yiaK, otsB, malZ, dkgA, dkgB, araA, mtlD, gpsA, melA, fucI, fucK, ygbL, fucA, acs, prpE, mhpD, mhpE, mhpA, scpC, gldA, nanK, ulaG, mhpB, prpB, mhpC, pta, mngB, allD, nanE, murQ, rihB, rihA, prpC, tdcD, tauD, malQ, malP, nanA, gudX, gudD, aldA, dgoK, bglA, bglB, ascB, paaK, appA, otsA, deoC, treF, treA, maa, dmlA, glxR, garR, puuD, frlD, puuC, galM, ushA, ygeX, bglX, aphA, phoA, phnN, amyA, malS, puuA, hxpB, yidA, yigL, lyxK, hxpA, frlB, agp, rpiB, alsK, alsE, yahK, gntK, idnK, rhaB, garD, scpB, prpD, galK, dgoD, puuB, hyi, cof, acnB, pflA, pflB, grcA, tdcE, chbF, fumB, frlC, oxc, lgoD, pdeF, dosP, pdeH, pdeR, pdeL, paaG, paaZ, paaF, feaB, scpA, yagF, yjhG, yjhH, yagE, yieH, uidA, yihS, yihT, suhB, yghU, yfcG, hdhA, hyuA, paaI, nfsB, yhdH, chbG, idnO, curA, yfaU, kduD, yihV, yihU, phnJ, yhiJ, nudL, rhmD, yihQ, phnL, phnH, phnI, phnG, phnM, phnP, paaY, frc, paaD, paaA, paaE, paaB, paaC, paaJ, paaH